M_xanthus_V4_efflux_P_Caulobacter (BondonMickael/M_xanthus-E_coli-Predation), a genome-scale metabolic model of an organism or community that the file does not name: subsystems with one or two reactions
The model file names no subsystems; reactions are grouped by the subsystem or pathway that their identifiers have in BiGG, VMH, KEGG or MetaCyc, so a group may be only a fragment of its pathway.

Biosynthesis of siderophore group nonribosomal peptides
1. Isochorismate pyruvate-hydrolase (rxn02177_c), EC 3.3.2.1
   H2O + Isochorismate => 2,3-Dihydroxy-2,3-dihydrobenzoate + Pyruvate  (cytosol)
   Genes: MXAN_3644 or MXAN_3644
2. 2,3-dihydro-2,3-dihydroxybenzoate:NAD+ oxidoreductase (rxn01094_c), EC 1.3.1.28
   2,3-Dihydroxy-2,3-dihydrobenzoate + NAD => 2,3-Dihydroxybenzoate + H+ + NADH  (cytosol)
   Genes: MXAN_3647

Lipids
1. FACOAL160(ISO) (rxn05250_c), EC 6.2.1.3
   ATP + CoA + fa6 + H+ <=> AMP + fa6coa + PPi  (cytosol)
   Genes: MXAN_6374 and MXAN_3518 and MXAN_2536 and MXAN_1573 and MXAN_0225 and MXAN_7148 and MXAN_1528 and MXAN_0216 and MXAN_2959
2. acyl-CoA dehydrogenase (hexadecanoyl-CoA) (rxn05732_c)
   NAD + Palmitoyl-CoA <=> H+ + (2E)-Hexadecenoyl-CoA + NADH  (cytosol)
   Genes: MXAN_3795 and MXAN_5921 and MXAN_3797

Threonine and Lysine Metabolism
1. L-allo-threonine dehydrogenase (rxn08172_c)
   NADP + L-Allothreonine <=> L-2-Amino-acetoacetate + H+ + NADPH  (cytosol)
   Genes: MXAN_6869

superpathway of (Kdo)2-lipid A biosynthesis
1. D-arabinose-5-phosphate aldose-ketose-isomerase [c] (rxn01117_c), EC 5.3.1.13
   D-Arabinose5-phosphate <=> D-Ribulose5-phosphate  (cytosol)
   Genes: MXAN_5923

(aminomethyl)phosphonate degradation
1. diphosphate phosphohydrolase [c] (rxn00001_c), EC 3.6.1.1
   H2O + PPi => H+ + 2 Phosphate  (cytosol)
   Genes: MXAN_0862 and MXAN_2473 and MXAN_5577

Valine, leucine, and isoleucine metabolism
1. 2-Methyl-3-oxopropanoate:NAD+ oxidoreductase (CoA-propanoylating) (rxn00671_c), EC 1.2.1.27
   3-Oxo-2-methylpropanoate + CoA + NAD <=> CO2 + NADH + Propionyl-CoA  (cytosol)
   Genes: MXAN_0121

Methionine Metabolism
1. L-Serine hydro-lyase (adding homocysteine) (rxn00953_c), EC 4.2.1.22
   Homocysteine + L-Serine <=> Cystathionine + H2O  (cytosol)
   Genes: MXAN_2041 and MXAN_4171
2. L-methionine:thioredoxin-disulfide S-oxidoreductase [L-methionine (R)-S-oxide-forming] [c] (rxn07439_c), EC 1.8.4.14
   H2O + L-Methionine + trdox <=> L-Methionine (R)-S-oxide + trdrd  (cytosol)
   Genes: MXAN_3336

Transport, Outer Membrane
1. copper transport out via proton antiport (rxn08275_c)
   Cu2+ [cytosol] + H+ [extracellular space] => Cu2+ [extracellular space] + H+ [cytosol]
   Genes: MXAN_0988

Transport, Nuclear
1. H2Ot5 (rxn05319_c)
   H2O [extracellular space] <=> H2O [cytosol]
   Genes: MXAN_5956 and MXAN_5069

Purine and Pyrimidine Biosynthesis
1. dihydroorotic acid (menaquinone-8) (rxn08336_c), EC 1.3.3.1
   S-Dihydroorotate + Menaquinone 8 => Menaquinol 8 + Orotate  (cytosol)
   Genes: MXAN_3028
2. guanylate kinase (GMP:dATP) (rxn09562_c)
   dATP + GMP + H+ <=> dADP + GDP  (cytosol)
   Genes: MXAN_4705

sporopollenin precursors biosynthesis
1. lauroyl-CoA hydrolase [c] (rxn08440_c), EC 3.1.2.2
   Lauroyl-CoA + H2O <=> CoA + ddca + H+  (cytosol)
   Genes: MXAN_3828

Selenoamino acid metabolism
1. ATP:L-selenomethione S-adenosyltransferase [c] (rxn03264_c), EC 2.5.1.6
   ATP + H2O + Selenomethionine => Phosphate + PPi + Se-Adenosylselenomethionine  (cytosol)
   Genes: MXAN_6517

poly(ribitol phosphate) wall teichoic acid biosynthesis I (B. subtilis)
1. UDP-N-acetyl-D-mannosamine:N-acetyl-beta-D-glucosaminyldiphosphoundecaprenol beta-1,4-N-acetylmannosaminyltransferase [c] (rxn03852_c), EC 2.4.1.187
   UDP-N-acetyl-D-mannosamine + Undecaprenyl diphospho N-acetyl-glucosamine <=> N-Acetyl-beta-D-mannosaminyl-1,4-N-acetyl-D- glucosaminyldiphosphoundecaprenol + H+ + UDP  (cytosol)
   Genes: MXAN_7451

Cyanoamino acid metabolism
1. (5-Glutamyl)-peptide:amino-acid 5-glutamyltransferase (rxn02791_c), EC 2.3.2.2
   L-3-Cyanoalanine + L-Glutamate <=> gamma-Glutamyl-beta-cyanoalanine + H2O  (cytosol)
   Genes: MXAN_1383

Steroid hormone biosynthesis
1. Estrone 3-sulfate sulfohydrolase (rxn02798_c), EC 3.1.6.1, 3.1.6.2
   Estrone 3-sulfate + H2O <=> Estrone + H+ + Sulfate  (cytosol)
   Genes: MXAN_1185 and MXAN_6507 and MXAN_4521 and MXAN_3428

L-lysine biosynthesis I
1. L-Aspartate-4-semialdehyde hydro-lyase (adding pyruvate and cyclizing) [c] (rxn01644_c), EC 4.2.1.52
   L-Aspartate4-semialdehyde + Pyruvate => Dihydrodipicolinate + 2 H2O + H+  (cytosol)
   Genes: MXAN_5928

Teichoic acid biosynthesis
1. trans-hexaprenyltranstransferase (rxn03891_c), EC 2.5.1.-, 2.5.1.30
   all-trans-Hexaprenyl diphosphate + Isopentenyldiphosphate => H+ + all-trans-Heptaprenyl diphosphate + PPi  (cytosol)
   Genes: MXAN_3678

superpathway of phospholipid biosynthesis I (bacteria)
1. acyl-CoA:sn-glycerol-3-phosphate 1-O-acyltransferase [c] (rxn10204_c), EC 2.3.1.15
   Glycerol-3-phosphate + strcoa <=> 1-octadecanoyl-sn-glycerol 3-phosphate + CoA  (cytosol)
   Genes: MXAN_3288

Carbon fixation in photosynthetic organisms
1. Sedoheptulose 1,7-bisphosphate D-glyceraldehyde-3-phosphate-lyase (rxn01334_c), EC 4.1.2.13, 4.1.2.-
   Sedoheptulose 1,7-bisphosphate <=> Glycerone-phosphate + D-Erythrose4-phosphate  (cytosol)
   Genes: MXAN_3743
2. D-Fructose 6-phosphate:D-glyceraldehyde-3-phosphate glycolaldehyde transferase [c] (rxn00785_c), EC 2.2.1.1
   D-fructose-6-phosphate + Glyceraldehyde3-phosphate <=> D-Erythrose4-phosphate + D-Xylulose5-phosphate  (cytosol)
   Genes: MXAN_7358

Peptidoglycan Metabolism
1. Undecaprenyl-diphospho-N-acetylmuramoyl-(N-acetylglucosamine)- (rxn03406_c), EC 6.3.1.2
   ATP + NH3 + Undecaprenyl-diphospho-N-acetylmuramoyl-(N-acetylglucosamine)-L-alanyl-D-glutamyl-L-lysyl-D-alanyl-D-alanine => ADP + H+ + Phosphate + Undecaprenyl-diphospho-N-acetylmuramoyl-(N-acetylglucosamine)-L-alanyl-D-glutaminyl-L-lysyl-D-alanyl-D-alanine  (cytosol)
   Genes: MXAN_0912

Murein Biosynthesis
1. murein D,D-carboxypeptidase (murein5p4p) (periplasm) (rxn08893_c), EC 3.4.16.4
   H2O + two linked disacharide pentapeptide and tetrapeptide murein units (uncrosslinked, middle of chain) <=> D-Alanine + two linked disacharide tetrapeptide murein units (uncrosslinked, middle of chain)  (cytosol)
   Genes: MXAN_1070 and MXAN_3130
2. murein D,D-carboxypeptidase (murein5px4p) (periplasm) (rxn08890_c), EC 3.4.16.4
   H2O + two disacharide linked murein units, pentapeptide crosslinked tetrapeptide (A2pm->D-ala) (middle of chain) <=> D-Alanine + two disacharide linked murein units, tetrapeptide corsslinked tetrapeptide (A2pm->D-ala) (middle of chain)  (cytosol)
   Genes: MXAN_1070 and MXAN_3130

superoxide radicals degradation
1. Superoxide:superoxide oxidoreductase (rxn00206_c), EC 1.15.1.1
   2 H+ + 2 O2- <=> H2O2 + O2  (cytosol)
   Genes: MXAN_4826 or MXAN_5862 or MXAN_5862

choline-O-sulfate degradation
1. Choline sulfate sulfohydrolase (rxn00756_c), EC 3.1.6.6
   Choline sulfate + H2O => Choline + H+ + Sulfate  (cytosol)
   Genes: MXAN_2731

Butanoate metabolism
1. Butanoyl-CoA:acetate CoA-transferase (rxn00875_c), EC 2.8.3.8
   Acetate + Butyryl-CoA <=> Acetyl-CoA + Butyrate  (cytosol)
   Genes: MXAN_3790
2. Acetoacetate:CoA ligase (AMP-forming) (rxn00988_c), EC 6.2.1.16
   Acetoacetate + ATP + CoA <=> Acetoacetyl-CoA + AMP + PPi  (cytosol)
   Genes: MXAN_6374 and MXAN_3518 and MXAN_2536 and MXAN_1573 and MXAN_0225 and MXAN_7148 and MXAN_1528 and MXAN_0216 and MXAN_2959

Citric Acid Cycle
1. fumarate reductase (rxn08527_c), EC 1.3.99.1
   Fumarate + Menaquinol 8 <=> Menaquinone 8 + Succinate  (cytosol)
   Genes: (MXAN_1072 and MXAN_5224 and MXAN_5222 and MXAN_3539 and MXAN_3540) or MXAN_5224
2. fumarate reductase (rxn08528_c), EC 1.3.99.1
   2-Demethylmenaquinol 8 + Fumarate <=> 2-Demethylmenaquinone 8 + Succinate  (cytosol)
   Genes: (MXAN_1072 and MXAN_5224 and MXAN_5222 and MXAN_3539 and MXAN_3540) or MXAN_5224

Respiration
1. polyphosphate kinase (rxn09176_c), EC 2.7.4.1
   ATP + Phosphate <=> ADP + PPi  (cytosol)
   Genes: MXAN_0056
2. polyphosphate kinase [c] (rxn00104_c), EC 2.7.4.1
   ATP + H+ + PPi <=> ADP + Triphosphate  (cytosol)
   Genes: MXAN_0056

Oxidoreduction of electron transfer metabolites
1. NADH dehydrogenase (ubiquinone-8 & 3.5 protons) (rxn10122_c), EC 1.6.5.3
   4.5 H+ [cytosol] + NADH [cytosol] + Ubiquinone-8 [cytosol] => 3.5 H+ [extracellular space] + NAD [cytosol] + Ubiquinol-8 [cytosol]
   Genes: MXAN_2730 and MXAN_1082 and MXAN_1081 and MXAN_1084 and MXAN_1080 and MXAN_2733 and MXAN_2726 and MXAN_1085 and MXAN_2727 and MXAN_2734 and MXAN_1083 and MXAN_2729 and MXAN_2728 and MXAN_1086

rubber biosynthesis
1. Farnesyl diphosphate:Isopentenyl diphosphate farnesyl cistransferase [c] (rxn03843_c), EC 2.5.1.-
   Farnesyldiphosphate + Isopentenyldiphosphate => H+ + PPi + trans,trans,cis-Geranylgeranyl diphosphate  (cytosol)
   Genes: MXAN_2555

Lipid A-core biosynthesis (E. coli K-12)
1. heptosyltransferase II (LPS core synthesis) (rxn08711_c), EC 2.-.-.-
   ADP-L-glycero-D-manno-heptose + heptosyl-kdo2-lipidA <=> ADP + H+ + heptosyl-heptosyl-kdo2-lipidA  (cytosol)
   Genes: MXAN_4707 or MXAN_4707

glycerol degradation V
1. Phosphoenolpyruvate:glycerone phosphotransferase (rxn00745_c), EC 2.7.1.121
   Glycerone + Phosphoenolpyruvate <=> Glycerone-phosphate + Pyruvate  (cytosol)
   Genes: MXAN_6531

formaldehyde oxidation II (glutathione-dependent)
1. S-(hydroxymethyl)glutathione:NADP+ oxidoreductase (rxn04938_c), EC 1.1.1.284
   S-(Hydroxymethyl)glutathione + NADP <=> S-Formylglutathione + H+ + NADPH  (cytosol)
   Genes: MXAN_7094

heterolactic fermentation
1. rxn11040 (rxn11040_c), EC 1.1.1.44, 1.1.1.343
   6-Phospho-D-gluconate + NAD => CO2 + NADH + D-Ribulose5-phosphate  (cytosol)
   Genes: MXAN_0951

Geraniol degradation
1. 3-hydroxy-3-(4-methylpent-3-en-1-yl)glutaryl-CoA acetate-lyase (7-methyl-3-oxooct-6-enoyl-CoA-forming) [c] (rxn07879_c), EC 4.1.3.26, 4.1.3.4
   3-Hydroxy-3-(4-methylpent-3-en-1-yl)glutaryl-CoA <=> 7-Methyl-3-oxo-6-octenoyl-CoA + Acetate  (cytosol)
   Genes: MXAN_3753
2. Geranoyl-CoA:carbon-dioxide ligase (ADP-forming) (rxn02497_c), EC 6.4.1.5
   Geranoyl-CoA + ATP + H2CO3 => Isohexenyl-glutaconyl-CoA + ADP + H+ + Phosphate  (cytosol)
   Genes: MXAN_0615

adenosylcobalamin biosynthesis II (aerobic)
1. S-adenosyl-L-methionine:uroporphyrinogen-III C-methyltransferase (rxn05005_c), EC 2.1.1.107
   S-Adenosyl-L-methionine + UroporphyrinogenIII <=> Precorrin 1 + S-Adenosyl-homocysteine + H+  (cytosol)
   Genes: MXAN_2338
2. S-adenosyl-L-methionine:precorrin-1 C-methyltransferase (rxn05006_c), EC 2.1.1.107
   Precorrin 1 + S-Adenosyl-L-methionine <=> S-Adenosyl-homocysteine + Precorrin 2  (cytosol)
   Genes: MXAN_2338

D-Alanine metabolism
1. alanine racemase [c] (rxn00283_c), EC 5.1.1.1
   L-Alanine <=> D-Alanine  (cytosol)
   Genes: MXAN_7160
2. D-AlanineD-Alanine ligase (ADP-forming) (rxn00851_c), EC 6.3.2.4
   2 D-Alanine + ATP <=> ADP + Ala-Ala + H+ + Phosphate  (cytosol)
   Genes: MXAN_5601 and MXAN_5741

superpathway of methylglyoxal degradation
1. D-lactate dehydrogenase (rxn08783_c), EC 1.1.-.-, 1.1.5.-, 1.1.2.4
   D-Lactate + Ubiquinone-8 => Pyruvate + Ubiquinol-8  (cytosol)
   Genes: MXAN_7165

Transport, Mitochondrial
1. Inorganic phosphate transporter [c] (rxn05312_c), EC 2.A.20.-.-
   H+ [extracellular space] + Phosphate [extracellular space] <=> H+ [cytosol] + Phosphate [cytosol]
   Genes: MXAN_2280
2. GLUt2 (rxn05297_c)
   L-Glutamate [extracellular space] + H+ [extracellular space] <=> L-Glutamate [cytosol] + H+ [cytosol]
   Genes: MXAN_2403

aerobic respiration I (cytochrome c)
1. dihydronicotinamide adenine dinucleotide-coenzyme Q reductase [c] (rxn08975_c), EC 1.6.5.9, 1.6.5.2, 1.6.5.3
   H+ + NADH + Ubiquinone-8 => NAD + Ubiquinol-8  (cytosol)
   Genes: (MXAN_1442 and MXAN_0385) or MXAN_4429 or MXAN_0845 or MXAN_3170
2. fumarate reductase complex (i.e. FRD, involved in anaerobic respiration, repressed in aerobic respiration) [c] (rxn09272_c), EC 1.3.99.1, 1.3.5.1
   Ubiquinone-8 + Succinate <=> Fumarate + Ubiquinol-8  (cytosol)
   Genes: (MXAN_5225 and MXAN_1072 and MXAN_5224 and MXAN_5222 and MXAN_3539 and MXAN_3540) or (MXAN_5222 and MXAN_5224)

vancomycin resistance I
1. D-Ala-D-Ala dipeptidase (rxn07466_c), EC 3.4.17.14, 3.4.13.22
   Ala-Ala + H2O <=> 2 D-Alanine  (cytosol)
   Genes: MXAN_6416

Biosynthesis of unsaturated fatty acids
1. Stearoyl-CoA hydrolase [c] (rxn08444_c), EC 3.1.2.2
   H2O + strcoa <=> CoA + H+ + ocdca  (cytosol)
   Genes: MXAN_3828

ophiobolin F biosynthesis
1. geranylgeranyl-diphosphate:isopentenyl-diphosphate transtransferase [c] (rxn05287_c), EC 2.5.1.81
   Geranylgeranyl diphosphate + Isopentenyldiphosphate => H+ + pendp + PPi  (cytosol)
   Genes: MXAN_3678

enterobacterial common antigen biosynthesis
1. UDP-N-acetyl-D-glucosamine:undecaprenyl-phosphate N-acetyl-D-glucosamine phosphotransferase [c] (rxn08040_c), EC 2.7.8.33
   UDP-N-acetylglucosamine + Undecaprenylphosphate <=> UMP + Undecaprenyl diphospho N-acetyl-glucosamine  (cytosol)
   Genes: MXAN_2319 or MXAN_1043

pyruvate fermentation to hexanol (engineered)
1. trans-2-hexenoyl-CoA  reductase (NAD+) [c] (rxn10010_c), EC 1.3.1.44
   H+ + (2E)-Hexenoyl-CoA + NADH => Hexanoyl-CoA + NAD  (cytosol)
   Genes: MXAN_3795 and MXAN_5921 and MXAN_3797

long-chain fatty acid activation
1. acyl-coenzyme A ligase [c] (rxn09449_c), EC 6.2.1.3
   ATP + CoA + ocdca => AMP + PPi + strcoa  (cytosol)
   Genes: MXAN_6374 and MXAN_3518 and MXAN_2536 and MXAN_1573 and MXAN_0225 and MXAN_7148 and MXAN_1528 and MXAN_0216 and MXAN_2959
2. acyl-coenzyme A ligase [c] (rxn05736_c), EC 6.2.1.3
   ATP + CoA + Myristic acid => AMP + PPi + Myristoyl-CoA  (cytosol)
   Genes: MXAN_6374 and MXAN_3518 and MXAN_2536 and MXAN_1573 and MXAN_0225 and MXAN_7148 and MXAN_1528 and MXAN_0216 and MXAN_2959

Methionine and cysteine metabolism
1. O-Succinyl-L-homoserine succinate-lyase (adding cysteine) (rxn01816_c), EC 2.5.1.48
   Cystathionine + H+ + Succinate <=> L-Cysteine + O-Succinyl-L-homoserine  (cytosol)
   Genes: MXAN_0970

Carbon fixation pathways in prokaryotes
1. Succinate:(acceptor) oxidoreductase (rxn00288_c), EC 1.3.99.1
   FAD + H+ + Succinate <=> FADH2 + Fumarate  (cytosol)
   Genes: (MXAN_1072 and MXAN_5224 and MXAN_5222 and MXAN_3539 and MXAN_3540) or MXAN_5224

Carbohydrates and related molecules
1. (R,R)-tartrate carboxy-lyase (D-glycerate-forming) [c] (rxn01285_c), EC 4.1.1.73
   H+ + Tartrate <=> CO2 + Glycerate  (cytosol)
   Genes: MXAN_0925

trehalose biosynthesis I
1. UDPglucose:D-glucose-6-phosphate 1-alpha-D-glucosyltransferase (rxn00605_c), EC 2.4.1.15
   D-glucose-6-phosphate + UDP-glucose <=> H+ + Trehalose 6-phosphate + UDP  (cytosol)
   Genes: MXAN_1192

Nucleotide Metabolism
1. adenylate kinase (Inorganic triphosphate) (rxn10052_c)
   AMP + Triphosphate <=> ADP + H+ + PPi  (cytosol)
   Genes: MXAN_3320

arsenic detoxification (mammals)
1. arsenite transporter via uniport (rxn05507_c)
   Arsenite [cytosol] <=> Arsenite [extracellular space]
   Genes: MXAN_3834

Aminobenzoate degradation
1. 4-Nitrophenyl phosphate phosphohydrolase (rxn02166_c), EC 3.1.3.2, 3.1.3.1, 3.1.3.41
   4-Nitrophenyl phosphate + H2O => PNP + Phosphate  (cytosol)
   Genes: MXAN_4457 and MXAN_1389

superpathway of histidine, purine, and pyrimidine biosynthesis
1. (S)-dihydroorotate:quinone oxidoreductase [c] (rxn08335_c), EC 1.3.3.1, 1.3.5.2
   S-Dihydroorotate + Ubiquinone-8 => Orotate + Ubiquinol-8  (cytosol)
   Genes: MXAN_3028

9-decynoate biosynthesis
1. acyl-[acyl-carrier-protein] synthetase  (n-C10:0) (rxn08021_c), EC 6.2.1.20
   ACP + ATP + Decanoate <=> AMP + Decanoyl-ACP + PPi  (cytosol)
   Genes: MXAN_3949 and MXAN_3894 and MXAN_6392 and MXAN_4769 and MXAN_6637

Cofactor and Prosthetic Group Metabolism
1. hydrogen peroxide reductase (thioredoxin) (rxn09296_c), EC 1.11.1.-
   H2O2 + trdrd => 2 H2O + trdox  (cytosol)
   Genes: MXAN_6624

muropeptide degradation
1. L-alanyl-gamma-glutamate epimerase (rxn08100_c), EC 5.1.1.-, 5.1.1.20
   L-alanine-D-glutamate <=> L-alanine-L-glutamate  (cytosol)
   Genes: MXAN_0313

sedoheptulose bisphosphate bypass
1. ATP:Sedoheptulose 7-phosphate 1-phosphotransferase (rxn01343_c), EC 2.7.1.11
   ATP + Sedoheptulose7-phosphate => ADP + H+ + Sedoheptulose 1,7-bisphosphate  (cytosol)
   Genes: MXAN_4016 and MXAN_2372

Alternate Carbon
1. S-adenosyl-L-methionine:(E)-prop-1-ene-1,2,3-tricarboxylate 2'-O-methyltransferase [c] (rxn04016_c), EC 2.1.1.144
   trans-Aconitate + S-Adenosyl-L-methionine <=> (E)-3-(Methoxycarbonyl)pent-2-enedioate + S-Adenosyl-homocysteine  (cytosol)
   Genes: MXAN_6659

pentose phosphate pathway (oxidative branch) I
1. D-glucose-6-phosphate:NADP+ 1-oxidoreductase [c] (rxn00604_c), EC 1.1.1.363, 1.1.1.49
   D-glucose-6-phosphate + NADP => 6-phospho-D-glucono-1-5-lactone + H+ + NADPH  (cytosol)
   Genes: MXAN_0953

Fatty acid activation
1. fatty-acid--CoA ligase (octadecenoate) (rxn09448_c)
   ATP + CoA + H+ + octadecenoate => AMP + Octadecenoyl-CoA + PPi  (cytosol)
   Genes: MXAN_6374 and MXAN_3518 and MXAN_2536 and MXAN_1573 and MXAN_0225 and MXAN_7148 and MXAN_1528 and MXAN_0216 and MXAN_2959

aminopropanol phosphate biosynthesis II
1. L-2-amino-3-oxobutanoate decarboxylation (spontaneous) (rxn02666_c)
   Aminoacetone + CO2 <=> L-2-Amino-acetoacetate + H+  (cytosol)
   Genes: MXAN_6869

Nucleotide Salvage Pathway
1. Nucleoside triphosphate pyrophosphorylase (dttp) (rxn09014_c), EC 3.6.1.-
   TTP + H2O <=> dTMP + 2 H+ + PPi  (cytosol)
   Genes: MXAN_4741
2. ATP aminohydrolase (rxn00064_c), EC 3.5.4.18
   ATP + H2O + 2 H+ => ITP + NH3  (cytosol)

ROS Detoxification
1. Ferrocytochrome-c:hydrogen-peroxide oxidoreductase (rxn00014_c), EC 1.11.1.5
   2 Cytochrome c2+ + H2O2 + 2 H+ <=> 2 Cytochrome c3+ + 2 H2O  (cytosol)
   Genes: MXAN_5801 and MXAN_5562

Sphingolipid metabolism
1. Palmitoyl-CoA:L-serine C-palmitoyltransferase (decarboxylating) (rxn00948_c), EC 2.3.1.50
   H+ + Palmitoyl-CoA + L-Serine <=> 3-Dehydrosphinganine + CO2 + CoA  (cytosol)
   Genes: MXAN_3748

thiazole biosynthesis II (aerobic bacteria)
1. thiazole synthase (rxn27289_c), EC 2.8.1.10
   Thiocarboxyadenylated-ThiS-Proteins + 1-deoxy-D-xylulose5-phosphate + Iminoglycine => 2-[(2R,5Z)-2-Carboxy-4-methylthiazol-5(2H)-ylidene]ethyl phosphate + Thi-S + 2 H2O + H+  (cytosol)
   Genes: MXAN_3268 or MXAN_3268
2. ATP:[ThiS] adenylyltransferase (rxn25839_c), EC 2.7.7.73
   Thi-S + ATP + H+ => Adenylated-ThiS-Proteins + PPi  (cytosol)
   Genes: MXAN_1499

cytidylyl molybdenum cofactor biosynthesis
1. molybdenum cofactor cytidylyltransferase [c] (rxn26361_c), EC 2.7.7.76
   Molybdoenzyme molybdenum cofactor + CTP + H+ <=> Mast cell degranulating peptide + PPi  (cytosol)
   Genes: MXAN_6110

pyruvate fermentation to acetate and lactate I
1. pyruvate:NAD+ 2-oxidoreductase (CoA-acetylating) (rxn00154_c), EC 2.3.1.12, 1.2.4.1, 1.2.1.-, 1.8.1.4
   CoA + NAD + Pyruvate <=> Acetyl-CoA + CO2 + NADH  (cytosol)
   Genes: MXAN_4219 and MXAN_2668 and MXAN_2667 and MXAN_1924 and MXAN_2666

S-methyl-5'-thioadenosine degradation III
1. S-methyl-5'-thioadenosine amidohydrolase [c] (rxn16503_c), EC 3.5.4.31
   5-Methylthioadenosine + H2O + H+ <=> 5'-S-Methyl-5'-thioinosine + NH3  (cytosol)
   Genes: MXAN_5705 or MXAN_5705

ATP biosynthesis
1. F(1)-ATPase [c] (rxn08173_c), EC 3.6.3.14, 7.1.2.2
   ADP [cytosol] + 4 H+ [extracellular space] + Phosphate [cytosol] <=> ATP [cytosol] + H2O [cytosol] + 3 H+ [cytosol]
   Genes: MXAN_0403 and MXAN_0402 and MXAN_7028 and MXAN_0401 and MXAN_7026 and MXAN_6925 and MXAN_0404 and MXAN_6921 and MXAN_6923

thiamine diphosphate biosynthesis I (E. coli)
1. thiamin phosphate synthase (rxn23043_c), EC 2.5.1.3
   2-[(2R,5Z)-2-Carboxy-4-methylthiazol-5(2H)-ylidene]ethyl phosphate + 4-Amino-2-methyl-5-diphosphomethylpyrimidine + H+ => CO2 + PPi + Thiamine phosphate  (cytosol)
   Genes: MXAN_5087

bis(guanylyl molybdenum cofactor) biosynthesis
1. [c] (rxn41683_c)
   Molybdoenzyme molybdenum cofactor + Molybdopterin + H+ <=> bis(molybdenum cofactor) + H2O  (cytosol)
   Genes: MXAN_7412
2. [c] (rxn44539_c), EC 2.7.7.77
   bis(molybdenum cofactor) + 2 GTP <=> Mo(Dtpp-mGDP)2 + 2 PPi  (cytosol)
   Genes: MXAN_7412

biotin biosynthesis II
1. L-lysine:8-amino-7-oxononanoate aminotransferase (rxn40439_c), EC 2.6.1.105
   8-Amino-7-oxononanoate + L-Lysine <=> Allysine + 7-8-Diaminononanoate  (cytosol)
   Genes: MXAN_0318

guanylyl molybdenum cofactor biosynthesis
1. MobA [c] (rxn26021_c), EC 2.7.7.77
   Molybdoenzyme molybdenum cofactor + GTP <=> MGD + PPi  (cytosol)
   Genes: MXAN_7412

assimilatory sulfate reduction III
1. adenylyl-sulfate reductase (thioredoxin) [c] (rxn22316_c), EC 1.8.4.10
   Ox-Thioredoxin + AMP + Sulfite <=> Red-Thioredoxin + APS + H+  (cytosol)
   Genes: MXAN_2340

lipoate biosynthesis and incorporation III (Bacillus)
1. octanoyl:GcvH transferase (rxn23336_c), EC 2.3.1.181
   Gcv-H + Octanoyl-ACP <=> ACP + Octanoylated-Gcv-H + H+  (cytosol)
   Genes: MXAN_4215

Entner-Doudoroff pathway III (semi-phosphorylative)
1. RXN-3443 (rxn23850_c), EC 1.2.1.3
   Glyceraldehyde3-phosphate + H2O + NAD => 3-Phosphoglycerate + 2 H+ + NADH  (cytosol)
   Genes: MXAN_0625 and MXAN_6986 and MXAN_2841 and MXAN_7391 and MXAN_5040 and MXAN_0626 and MXAN_2844

thioredoxin pathway
1. NADPH-thioredoxin reductase [c] (rxn27318_c), EC 1.8.1.9
   Red-Thioredoxin + H+ + NADP => Ox-Thioredoxin + NADPH  (cytosol)
   Genes: MXAN_0444 and MXAN_7357 and MXAN_1954

glycogen degradation I
1. maltodextrin phosphorylase [c] (rxn26127_c), EC 2.4.1.1
   Maltotetraose + Phosphate <=> Glucose-1-phosphate + Amylotriose  (cytosol)
   Genes: MXAN_5831

Transport, Endoplasmic Reticular
1. O2 transport via diffusion (rxn05468_c)
   O2 [extracellular space] => O2 [cytosol]

Cofactor biosynthesis: Thiamine (B1)
1. Glycine oxidase (rxn23589_c)
   H2O + Iminoglycine <=> Glyoxalate + NH3  (cytosol)

iron reduction and absorption
1. Fe2+:NAD+ oxidoreductase (rxn00068_c), EC 1.16.1.7
   2 Fe2+ + H+ + NAD <=> 2 fe3 + NADH  (cytosol)

Toluene degradation
1. 4-hydroxybenzaldehyde:NAD+ oxidoreductase (rxn00957_c), EC 1.2.1.64, 1.2.1.28
   p-Hydroxybenzaldehyde + H2O + NAD => 4-Hydroxybenzoate + 2 H+ + NADH  (cytosol)

Cofactor and Prosthetic Group Biosynthesis, Thiamine Metabolism
1. 4-hydroxy-benzyl-alcohol dehydrogenase (rxn12239_c)
   4-Hydroxy-benzylalcohol + NAD => p-Hydroxybenzaldehyde + H+ + NADH  (cytosol)

L-valine degradation I
1. [3-methyl-2-oxobutanoate:NAD+ oxidoreductase (CoA-mehtylpropanoylating)] (rxn00899_c), EC 1.2.1.25
   NAD + CoA + 3-Methyl-2-oxobutanoate <=> NADH + CO2 + Isobutyryl-CoA  (cytosol)
   Genes: MXAN_4219 and MXAN_4564 and MAXN_4565

Transport, Peroxisomal
1. Hexadecanoate transport via facilitated irreversible diffusion (extracellular to periplasm) (rxn08704_c)
   Palmitate [extracellular space] <=> Palmitate [cytosol]
   Genes: MXAN_7040